One subsystem of Lactobacillus salivarius strain KLA002 (Tjmoutinho/Lactobacillus), a genome-scale metabolic model of Ligilactobacillus salivarius: 22 reactions and 28 genes.
The model file names no subsystems; reactions are grouped by the subsystem or pathway that their identifiers have in BiGG, VMH, KEGG or MetaCyc, so a group may be only a fragment of its pathway.

1. ATP:oxaloacetate carboxy-lyase (transphosphorylating;phosphoenolpyruvate-forming), EC 4.1.1.49
   ATP + Oxaloacetate => ADP + CO2 + Phosphoenolpyruvate  (cytosol)
   Genes: 1624__SBML_DOTTSBML_DOT__peg_._650

2. ITP:oxaloacetate carboxy-lyase (adding ITP; phosphoenolpyruvate-forming), EC 4.1.1.32
   Oxaloacetate + ITP <=> CO2 + Phosphoenolpyruvate + IDP  (cytosol)
   Genes: 1624__SBML_DOTTSBML_DOT__peg_._2164

3. ATP:pyruvate 2-O-phosphotransferase, EC 2.7.1.40
   ATP + Pyruvate <=> ADP + Phosphoenolpyruvate + H+  (cytosol)
   Genes: 1624__SBML_DOTTSBML_DOT__peg_._918

4. 2-phospho-D-glycerate hydro-lyase (phosphoenolpyruvate-forming), EC 4.2.1.11
   2-Phospho-D-glycerate <=> H2O + Phosphoenolpyruvate  (cytosol)
   Genes: 1624__SBML_DOTTSBML_DOT__peg_._1079

5. Salicin 6-phosphate glucohydrolase, EC 3.2.1.86
   H2O + Salicin-6P => beta-D-Glucose 6-phosphate + Saligenin  (cytosol)
   Genes: 1624__SBML_DOTTSBML_DOT__peg_._1944 or 1624__SBML_DOTTSBML_DOT__peg_._1944

6. beta-D-Glucose 6-phosphate ketol-isomerase, EC 5.3.1.9
   beta-D-Glucose 6-phosphate <=> D-fructose-6-phosphate  (cytosol)
   Genes: 1624__SBML_DOTTSBML_DOT__peg_._690

7. ATP:beta-D-glucose 6-phosphotransferase, EC 2.7.1.1, 2.7.1.2
   ATP + beta-D-Glucose <=> ADP + H+ + beta-D-Glucose 6-phosphate  (cytosol)
   Genes: 1624__SBML_DOTTSBML_DOT__peg_._1390

8. alpha-D-Glucose 6-phosphate ketol-isomerase, EC 5.1.3.15, 5.3.1.9
   D-glucose-6-phosphate <=> beta-D-Glucose 6-phosphate  (cytosol)
   Genes: 1624__SBML_DOTTSBML_DOT__peg_._690

9. D-Glyceraldehyde-3-phosphate:NAD+ oxidoreductase(phosphorylating), EC 1.2.1.12, 1.2.1.59
   NAD + Phosphate + Glyceraldehyde3-phosphate <=> NADH + H+ + 1,3-Bisphospho-D-glycerate  (cytosol)
   Genes: 1624__SBML_DOTTSBML_DOT__peg_._1076

10. ATP:3-phospho-D-glycerate 1-phosphotransferase, EC 2.7.2.3
   ATP + 3-Phosphoglycerate <=> ADP + 1,3-Bisphospho-D-glycerate  (cytosol)
   Genes: 1624__SBML_DOTTSBML_DOT__peg_._1077

11. 3-phospho-D-glycerate 1,2-phosphomutase, EC 5.4.2.1, 5.4.2.4
   H+ + 1,3-Bisphospho-D-glycerate <=> DPG  (cytosol)
   Genes: 1624__SBML_DOTTSBML_DOT__peg_._1066

12. GTP:oxaloacetate carboxy-lyase (adding GTP;phosphoenolpyruvate-forming), EC 4.1.1.32
   Oxaloacetate + GTP => CO2 + GDP + Phosphoenolpyruvate  (cytosol)
   Genes: 1624__SBML_DOTTSBML_DOT__peg_._2164

13. (S)-Lactate:NAD+ oxidoreductase, EC 1.1.1.27
   NAD + L-Lactate <=> NADH + Pyruvate + H+  (cytosol)
   Genes: (1624__SBML_DOTTSBML_DOT__peg_._2125 or 1624__SBML_DOTTSBML_DOT__peg_._2202 or 1624__SBML_DOTTSBML_DOT__peg_._841) or (1624__SBML_DOTTSBML_DOT__peg_._2125 or 1624__SBML_DOTTSBML_DOT__peg_._2202 or 1624__SBML_DOTTSBML_DOT__peg_._841)

14. pyruvate:thiamin diphosphate acetaldehydetransferase (decarboxylating), EC 1.2.4.1, 2.2.1.6, 4.1.1.1
   Pyruvate + TPP + H+ => CO2 + 2-Hydroxyethyl-ThPP  (cytosol)
   Genes: 1624__SBML_DOTTSBML_DOT__peg_._468 or (1624__SBML_DOTTSBML_DOT__peg_._500 and 1624__SBML_DOTTSBML_DOT__peg_._501)

15. 2-(alpha-Hydroxyethyl)thiamine diphosphate:lipoamide, EC 1.2.4.1
   Lipoamide + 2-Hydroxyethyl-ThPP <=> TPP + S-Acetyldihydrolipoamide  (cytosol)
   Genes: 1624__SBML_DOTTSBML_DOT__peg_._500 and 1624__SBML_DOTTSBML_DOT__peg_._501

16. acetyl-CoA:enzyme N6-(dihydrolipoyl)lysine S-acetyltransferase, EC 2.3.1.12
   Acetyl-CoA + Dihydrolipoamide <=> CoA + S-Acetyldihydrolipoamide  (cytosol)
   Genes: 1624__SBML_DOTTSBML_DOT__peg_._499

17. D-glyceraldehyde-3-phosphate aldose-ketose-isomerase, EC 5.3.1.1
   Glyceraldehyde3-phosphate <=> Glycerone-phosphate  (cytosol)
   Genes: 1624__SBML_DOTTSBML_DOT__peg_._1078

18. Arbutin 6-phosphate glucohydrolase, EC 3.2.1.86
   H2O + Arbutin-6P => Quinol + beta-D-Glucose 6-phosphate  (cytosol)
   Genes: 1624__SBML_DOTTSBML_DOT__peg_._1944 or 1624__SBML_DOTTSBML_DOT__peg_._1944

19. 2-Phospho-D-glycerate 2,3-phosphomutase, EC 5.4.2.1, 5.4.2.11, 5.4.2.12
   2-Phospho-D-glycerate <=> 3-Phosphoglycerate  (cytosol)
   Genes: 1624__SBML_DOTTSBML_DOT__peg_._1166 or 1624__SBML_DOTTSBML_DOT__peg_._1311 or 1624__SBML_DOTTSBML_DOT__peg_._1531 or 1624__SBML_DOTTSBML_DOT__peg_._1549

20. Ethanol:NAD+ oxidoreductase, EC 1.1.1.1, 1.1.1.71
   NAD + Ethanol <=> NADH + H+ + Acetaldehyde  (cytosol)
   Genes: (1624__SBML_DOTTSBML_DOT__peg_._1296 or 1624__SBML_DOTTSBML_DOT__peg_._1762 or 1624__SBML_DOTTSBML_DOT__peg_._389) or (1624__SBML_DOTTSBML_DOT__peg_._1296 or 1624__SBML_DOTTSBML_DOT__peg_._1762 or 1624__SBML_DOTTSBML_DOT__peg_._389)

21. alpha-D-Glucose 1-phosphate 1,6-phosphomutase, EC 5.4.2.2, 5.4.2.5
   Glucose-1-phosphate <=> D-glucose-6-phosphate  (cytosol)
   Genes: 1624__SBML_DOTTSBML_DOT__peg_._110

22. D-glucose 1-epimerase, EC 5.1.3.3
   D-Glucose <=> beta-D-Glucose  (cytosol)
   Genes: 1624__SBML_DOTTSBML_DOT__peg_._112 or 1624__SBML_DOTTSBML_DOT__peg_._1536

Genes: 1624__SBML_DOTTSBML_DOT__peg_._650, 1624__SBML_DOTTSBML_DOT__peg_._500, 1624__SBML_DOTTSBML_DOT__peg_._501, 1624__SBML_DOTTSBML_DOT__peg_._2164, 1624__SBML_DOTTSBML_DOT__peg_._918, 1624__SBML_DOTTSBML_DOT__peg_._1944, 1624__SBML_DOTTSBML_DOT__peg_._1076, 1624__SBML_DOTTSBML_DOT__peg_._690, 1624__SBML_DOTTSBML_DOT__peg_._2125, 1624__SBML_DOTTSBML_DOT__peg_._2202, 1624__SBML_DOTTSBML_DOT__peg_._841, 1624__SBML_DOTTSBML_DOT__peg_._1078, 1624__SBML_DOTTSBML_DOT__peg_._499, 1624__SBML_DOTTSBML_DOT__peg_._1390, 1624__SBML_DOTTSBML_DOT__peg_._1077, 1624__SBML_DOTTSBML_DOT__peg_._1166, 1624__SBML_DOTTSBML_DOT__peg_._1311, 1624__SBML_DOTTSBML_DOT__peg_._1531, 1624__SBML_DOTTSBML_DOT__peg_._1549, 1624__SBML_DOTTSBML_DOT__peg_._1296, 1624__SBML_DOTTSBML_DOT__peg_._1762, 1624__SBML_DOTTSBML_DOT__peg_._389, 1624__SBML_DOTTSBML_DOT__peg_._468, 1624__SBML_DOTTSBML_DOT__peg_._1079, 1624__SBML_DOTTSBML_DOT__peg_._1066, 1624__SBML_DOTTSBML_DOT__peg_._110, 1624__SBML_DOTTSBML_DOT__peg_._112, 1624__SBML_DOTTSBML_DOT__peg_._1536

Subsystem: Glycolysis / Gluconeogenesis